# Cardiolipin Biosynthesis CL(18:1(9Z)/18:2(9Z,12Z)/18:2(9Z,12Z)/18:2(9Z,12Z)) (SMP0029107, PW029984)

Organism: Homo sapiens
Category: Metabolic

## Steps
1. NADH + Dihydroxyacetone phosphate + Hydrogen Ion => NAD + Glycerol 3-phosphate; catalysed by Glycerol-3-phosphate dehydrogenase [NAD(+)], cytoplasmic (GPD1)
2. Oleoyl-CoA + Glycerol 3-phosphate => Coenzyme A + LPA(18:1(9Z)/0:0); catalysed by Glycerol-3-phosphate acyltransferase 1, mitochondrial (GPAM)
3. Linoleoyl-CoA + LPA(18:1(9Z)/0:0) => Coenzyme A + PA(18:1(9Z)/18:2(9Z,12Z)); catalysed by 1-acyl-sn-glycerol-3-phosphate acyltransferase epsilon (AGPAT5)
4. Cytidine triphosphate + PA(18:1(9Z)/18:2(9Z,12Z)) => CDP-DG(18:1(9Z)/18:2(9Z,12Z)) + Pyrophosphate; catalysed by Phosphatidate cytidylyltransferase 2 (CDS2); EC 2.7.7.41
5. CDP-DG(18:1(9Z)/18:2(9Z,12Z)) + Glycerol 3-phosphate => Cytidine monophosphate + PGP(18:1(9Z)/18:2(9Z,12Z)); catalysed by CDP-diacylglycerol--glycerol-3-phosphate 3-phosphatidyltransferase, mitochondrial (PGS1); EC 2.7.8.5
6. Water + PGP(18:1(9Z)/18:2(9Z,12Z)) => PG(18:1(9Z)/18:2(9Z,12Z)) + Phosphate; catalysed by Phosphatidylglycerophosphatase and protein-tyrosine phosphatase 1 (PTPMT1)
7. PG(18:1(9Z)/18:2(9Z,12Z)) + CDP-DG(18:2(9Z,12Z)/18:2(9Z,12Z)) => Cytidine monophosphate + CL(18:1(9Z)/18:2(9Z,12Z)/18:2(9Z,12Z)/18:2(9Z,12Z)); catalysed by Cardiolipin synthase (CRLS1)

## Linked pathways
Glycolysis via Dihydroxyacetone phosphate

## Proteins
Phosphatidate cytidylyltransferase 2 (CDS2, O95674); Cardiolipin synthase (CRLS1, Q9UJA2); CDP-diacylglycerol--glycerol-3-phosphate 3-phosphatidyltransferase, mitochondrial (PGS1, Q32NB8); Glycerol-3-phosphate acyltransferase 1, mitochondrial (GPAM, Q9HCL2); Glycerol-3-phosphate dehydrogenase [NAD(+)], cytoplasmic (GPD1, P21695); Phosphatidylglycerophosphatase and protein-tyrosine phosphatase 1 (PTPMT1, Q8WUK0); 1-acyl-sn-glycerol-3-phosphate acyltransferase epsilon (AGPAT5, Q9NUQ2)

## Metabolites
CDP-DG(18:1(9Z)/18:2(9Z,12Z)); CDP-DG(18:2(9Z,12Z)/18:2(9Z,12Z)); CL(18:1(9Z)/18:2(9Z,12Z)/18:2(9Z,12Z)/18:2(9Z,12Z)); Coenzyme A; Cytidine monophosphate; Cytidine triphosphate; Dihydroxyacetone phosphate; Glycerol 3-phosphate; Hydrogen Ion; LPA(18:1(9Z)/0:0); Linoleoyl-CoA; NAD; NADH; Oleoyl-CoA; PA(18:1(9Z)/18:2(9Z,12Z)); PG(18:1(9Z)/18:2(9Z,12Z)); PGP(18:1(9Z)/18:2(9Z,12Z)); Phosphate; Pyrophosphate; Water

## Summary
Cardiolipin (CL) is an important component of the inner mitochondrial membrane where it constitutes about 20% of the total lipid composition. It is essential for the optimal function of numerous enzymes that are involved in mitochondrial energy metabolism. (Wikipedia) Cardiolipin biosynthesis occurs mainly in the mitochondria, but there also exists an alternative synthesis route for CDP-diacylglycerol that takes place in the endoplasmic reticulum. This second route may supplement this pathway. All membrane-localized enzymes are coloured dark green in the image. First, dihydroxyacetone phosphate (or glycerone phosphate) from glycolysis is used by the cytosolic enzyme glycerol-3-phosphate dehydrogenase [NAD(+)] to synthesize sn-glycerol 3-phosphate. Second, the mitochondrial outer membrane enzyme glycerol-3-phosphate acyltransferase esterifies an acyl-group to the sn-1 position of sn-glycerol 3-phosphate to form 1-acyl-sn-glycerol 3-phosphate (lysophosphatidic acid or LPA). Third, the enzyme 1-acyl-sn-glycerol-3-phosphate acyltransferase converts LPA into phosphatidic acid (PA or 1,2-diacyl-sn-glycerol 3-phosphate) by esterifying an acyl-group to the sn-2 position of the glycerol backbone. PA is then transferred to the inner mitochondrial membrane to continue cardiolipin synthesis. Fourth, magnesium-dependent phosphatidate cytidylyltransferase catalyzes the conversion of PA into CDP-diacylglycerol. Fifth, CDP-diacylglycerol--glycerol-3-phosphate 3-phosphatidyltransferase synthesizes phosphatidylglycerophosphate (PGP). Sixth, phosphatidylglycerophosphatase and protein-tyrosine phosphatase dephosphorylates PGP to form phosphatidylglycerol (PG). Last, cardiolipin synthase catalyzes the synthesis of cardiolipin by transferring a phosphatidyl group from a second CDP-diacylglycerol to PG. It requires a divalent metal cation cofactor.

## References
PMID 16678169, PMID 21173190, PMID 22409430, PMID 18238778, PMID 16460752, PMID 24549054, PMID 7772607, PMID 14702039, PMID 17974005